Glutathione metabolism in Paenibacillus chondroitinus
Subsystem of 59842.0 (lanl/friendlyNets), a genome-scale metabolic model of Paenibacillus chondroitinus. It holds 3 reactions and 12 genes.
The model file names no subsystems; reactions are grouped by the subsystem or pathway that their identifiers have in BiGG, VMH, KEGG or MetaCyc, so a group may be only a fragment of its pathway.

1. Glutathione:hydrogen-peroxide oxidoreductase, EC 1.11.1.9
   H2O2 + 2 GSH → 2 H2O + Oxidized glutathione  (cytosol)
   Genes: WP_127456494.1 or WP_127454799.1 or WP_127448981.1 or WP_174806787.1

2. glutathione gamma-glutamylaminopeptidase, EC 2.3.2.2, 3.4.19.13
   H2O + GSH ⇌ L-Glutamate + Cys-Gly  (cytosol)
   Genes: WP_127455566.1 or WP_127450652.1

3. L-cysteinylglycine dipeptidase, EC 3.4.11.1, 3.4.11.2, 3.4.11.23
   H2O + Cys-Gly ⇌ Glycine + L-Cysteine  (cytosol)
   Genes: WP_246068873.1 or WP_127449617.1 or WP_127458664.1 or WP_127454680.1 or WP_127457529.1 or WP_127457395.1